Gut microbiome atlas model msp_0202: Glyoxylate and dicarboxylate metabolism
Organism: [Acinetobacter] sp. N54.MGS-139 / Proteobacteria bacterium CAG:139 (metagenomic species pangenome msp_0202)
10 reactions.
The model file names no subsystems; reactions are grouped by the subsystem or pathway that their identifiers have in BiGG, VMH, KEGG or MetaCyc, so a group may be only a fragment of its pathway.

1. hydrogen-peroxide:hydrogen-peroxide oxidoreductase (rxn00006), EC 1.11.1.6
   2 H2O2 -> 2 H2O + O2  (cytosol)

2. Formate:NAD+ oxidoreductase (rxn00371), EC 1.2.1.2
   NAD + Formate -> NADH + CO2  (cytosol)

3. glycine synthase (rxn00908), EC 2.1.2.10
   NAD + Glycine + Tetrahydrofolate <-> NADH + CO2 + NH3 + 5-10-Methylenetetrahydrofolate  (cytosol)

4. 2-Phosphoglycolate phosphohydrolase (rxn00980), EC 3.1.3.18
   H2O + 2-Phosphoglycolate -> Phosphate + H+ + Glycolate  (cytosol)

5. (S)-2-Hydroxy-acid:oxygen 2-oxidoreductase (rxn00333), EC 1.1.3.15
   O2 + Glycolate -> H2O2 + Glyoxalate  (cytosol)

6. Glycolate:NADP+ oxidoreductase (rxn00324), EC 1.1.1.79, 1.1.1.26
   NADPH + Glyoxalate + H+ -> NADP + Glycolate  (cytosol)

7. Glycolate:NAD+ oxidoreductase (rxn00512), EC 1.1.1.26, 1.1.1.29
   NADH + Glyoxalate + H+ -> NAD + Glycolate  (cytosol)

8. (R)-Glycerate:NAD+ oxidoreductase (rxn01280), EC 1.1.1.60
   NADH + H+ + Tartronate semialdehyde -> NAD + Glycerate  (cytosol)

9. (R)-Glycerate:NADP+ oxidoreductase (rxn01281), EC 1.1.1.60
   NADPH + H+ + Tartronate semialdehyde -> NADP + Glycerate  (cytosol)

10. L-Glutamate:ferredoxin oxidoreductase (transaminating) (rxn12822), EC 1.4.7.1
   2-Oxoglutarate + L-Glutamine + 2 H+ + 2 Reducedferredoxin -> 2 L-Glutamate + 2 Oxidizedferredoxin  (cytosol)